851.301 (emmamglass/Bacterial_Pathogens_GENRE_Database): genome-scale metabolic model of Fusobacterium nucleatum
File 851.301.sbml in the GitHub repository emmamglass/Bacterial_Pathogens_GENRE_Database.

The model has 1005 reactions, 1114 metabolites and 764 genes. Metabolites by compartment: cytosol 1068, extracellular 46.
The model file names no subsystems; reactions are grouped by the subsystem or pathway that their identifiers have in BiGG, VMH, KEGG or MetaCyc, so a group may be only a fragment of its pathway.

Subsystems (reactions, genes):
- Reactions with no subsystem: 118, 129
- Purine metabolism: 63, 78
- Porphyrin and chlorophyll metabolism: 47, 53
- Exchange and demand reactions: 47, 0
- Transport: 41, 0
- Pyrimidine metabolism: 36, 54
- Fatty acid biosynthesis: 36, 13
- Cysteine and methionine metabolism: 26, 23
- Glycolysis / Gluconeogenesis: 25, 26
- Aminoacyl-tRNA biosynthesis: 20, 32
- Arginine and proline metabolism: 18, 15
- Lipopolysaccharide biosynthesis: 17, 24
- Valine, leucine and isoleucine biosynthesis: 17, 9
- Glycine, serine and threonine metabolism: 17, 19
- Folate biosynthesis: 16, 12
- Amino sugar and nucleotide sugar metabolism: 16, 14
- One carbon pool by folate: 16, 12
- Glycerophospholipid metabolism: 15, 19
- Alanine, aspartate and glutamate metabolism: 15, 16
- Phenylalanine, tyrosine and tryptophan biosynthesis: 15, 17
- Ubiquinone and other terpenoid-quinone biosynthesis: 14, 9
- Valine, leucine and isoleucine degradation: 13, 8
- Starch and sucrose metabolism: 13, 13
- Nicotinate and nicotinamide metabolism: 12, 13
- Pentose phosphate pathway: 12, 12
- Terpenoid backbone biosynthesis: 12, 10
- Pantothenate and CoA biosynthesis: 12, 11
- Galactose metabolism: 11, 8
- Thiamine metabolism: 9, 9
- Riboflavin metabolism: 9, 9
- Pyruvate metabolism: 8, 15
- Propanoate metabolism: 8, 16
- Fatty Acid Degradation: 8, 8
- Selenocompound metabolism: 8, 17
- Peptidoglycan biosynthesis: 7, 13
- Glutathione metabolism: 7, 7
- Biotin metabolism: 7, 8
- Phenylalanine metabolism: 7, 13
- Aminobenzoate degradation: 7, 9
- Histidine metabolism: 7, 8
- Glycerolipid metabolism: 7, 7
- Fructose and mannose metabolism: 6, 11
- Tryptophan metabolism: 6, 9
- Lysine biosynthesis: 6, 12
- Glucosinolate biosynthesis: 6, 1
- Lysine degradation: 6, 7
- Nitrogen metabolism: 6, 11
- Limonene and pinene degradation: 6, 3
- Vitamin B6 metabolism: 6, 3
- Streptomycin biosynthesis: 5, 8
- Taurine and hypotaurine metabolism: 5, 6
- Drug metabolism - other enzymes: 5, 4
- Benzoate degradation: 5, 6
- Ascorbate and aldarate metabolism: 4, 4
- D-Glutamine and D-glutamate metabolism: 4, 5
- beta-Alanine metabolism: 4, 4
- Methane metabolism: 4, 5
- Chloroalkane and chloroalkene degradation: 4, 5
- Butanoate metabolism: 4, 6
- Chlorocyclohexane and chlorobenzene degradation: 4, 2
- Glyoxylate and dicarboxylate metabolism: 4, 4
- Carotenoid biosynthesis: 3, 3
- Citrate cycle (TCA cycle): 3, 5
- Sulfur metabolism: 3, 5
- fatty acid beta-oxidation II (peroxisome): 3, 4
- Drug metabolism - cytochrome P450: 3, 1
- Monoterpenoid biosynthesis: 3, 1
- Inositol phosphate metabolism: 3, 1
- Arachidonic acid metabolism: 2, 2
- Penicillin and cephalosporin biosynthesis: 2, 3
- Butirosin and neomycin biosynthesis: 2, 4
- D-Alanine metabolism: 2, 3
- Styrene degradation: 2, 4
- Tyrosine metabolism: 2, 3
- Biosynthesis of type II polyketide products: 2, 1
- Sphingolipid metabolism: 2, 2
- Pentose and glucuronate interconversions: 2, 3
- Caprolactam degradation: 2, 3
- Retinol metabolism: 2, 2
- Naphthalene degradation: 2, 1
- Carbon fixation in photosynthetic organisms: 2, 3
- Toluene degradation: 2, 1
- Carbon fixation pathways in prokaryotes: 1, 2
- Kdo transfer to lipid IVA III (Chlamydia): 1, 4
- Cutin, suberine and wax biosynthesis: 1, 1
- Steroid hormone biosynthesis: 1, 1
- superpathway of seleno-compound metabolism: 1, 3
- cyanate degradation: 1, 1
- citrate lyase activation: 1, 3
- Biosynthesis of unsaturated fatty acids: 1, 3
- Metabolism of xenobiotics by cytochrome P450: 1, 1
- molybdenum cofactor biosynthesis: 1, 2
- glycerol degradation V: 1, 6
- superpathway of (Kdo)2-lipid A biosynthesis: 1, 1
- Biosynthesis of ansamycins: 1, 2
- Insect hormone biosynthesis: 1, 1
- C5-Branched dibasic acid metabolism: 1, 2
- trehalose degradation I (low osmolarity): 1, 1
- Fatty acid elongation: 1, 1
- Phenylpropanoid biosynthesis: 1, 1
- Polyketide sugar unit biosynthesis: 1, 1
- N-Glycan biosynthesis: 1, 1
- Xylene degradation: 1, 1
- Cyanoamino acid metabolism: 1, 1
- Zeatin biosynthesis: 1, 1
- acetyl-CoA fermentation to butanoate II: 1, 1
- Fluorobenzoate degradation: 1, 1
- reactive oxygen species degradation: 1, 0
- oleate biosynthesis III (cyanobacteria): 1, 0
- pyruvate to cytochrome bo oxidase electron transfer: 1, 0
- L-tyrosine degradation III: 1, 0
- stearate biosynthesis III (fungi): 1, 0
- chitin degradation I (archaea): 1, 0
- lovastatin biosynthesis: 1, 0
- superpathway of chorismate metabolism: 1, 0
- adenosylcobalamin biosynthesis I (anaerobic): 1, 0
- 1,3-propanediol biosynthesis (engineered): 1, 0
- hydrogen production I: 1, 0
- nitrogen fixation I (ferredoxin): 1, 0

Biomass reaction Biomass Reaction: 0.4 Protein biosynthesis + 0.15 RNA transcription + 0.05 DNA replication + 0.05 Lipid + 0.2 Cofactor Pool + 20 H2O + 20 ATP => Biomass + 20 ADP + 20 Phosphate